SRR9275439.asm1 (Gibbons-Lab/2021_microbiome_course_data): Oxidoreduction of electron transfer metabolites
Organism: an organism or community that the file does not name
3 reactions and 4 genes.
The model file names no subsystems; reactions are grouped by the subsystem or pathway that their identifiers have in BiGG, VMH, KEGG or MetaCyc, so a group may be only a fragment of its pathway.

1. FNRR3
   Oxidized ferredoxin + Hydrogen → Reduced ferredoxin + 2 H+  (cytosol)
   Genes: k141_117_29 or k141_32_100

2. NADH dehydrogenase (ubiquinone-8 & 3.5 protons) (NADH6), EC 1.6.5.3
   4.5 H+ [cytosol] + NADH [cytosol] + Ubiquinone-8 [cytosol] → 3.5 H+ [extracellular space] + NAD+ [cytosol] + Ubiquinol-8 [cytosol]
   Genes: k141_32_100 and k141_32_101 and k141_32_99
   MetaNetX MNXR101873

3. Succinyl-coA reductase (NADPH) (SSCOARy), EC 1.2.1.76
   H+ + NADPH + Succinyl-CoA ⇌ CoA + NADP+ + Succinic semialdehyde  (cytosol)
   Rhea 26450, 26451; KEGG R09280; MetaNetX MNXR104542

Genes: k141_117_29, k141_32_100, k141_32_101, k141_32_99